Glyoxylate and dicarboxylate metabolism in Saccharomyces cerevisiae S288C
Subsystem of The Consensus Genome-Scale Metabolic Model of Yeast (hongzhonglu/digital_cell_course), a genome-scale metabolic model of Saccharomyces cerevisiae S288C. It holds 6 reactions and 2 genes.

reaction | equation | compartment | EC | gene rule | PMID
r_0255: catalase | 2 hydrogen peroxide → 2 H2O + oxygen | cytoplasm | 1.11.1.6 | CTT1 | 3536508
r_4164: oxalate:CoA ligase (AMP-forming) | ATP + CoA + Oxalate ⇌ AMP + diphosphate + Oxalyl-CoA | peroxisome | 6.-.-.- | PCS60 | -
r_4350: 2-phosphoglycolate phosphohydrolase | H2O + 2-phosphoglycolate → phosphate + glycolate | cytoplasm | 3.1.3.18 | - | -
r_4410: 3-oxalomalate glyoxylate-lyase (oxaloacetate-forming) | 3-oxalomalate(3-) ⇌ glyoxylate + oxaloacetate | cytoplasm | 4.1.3.13 | - | -
r_4571: seed:rxn00681 | CoA + H+ + 2-hydroxyglutarate ⇌ glyoxylate + H2O + propionyl-CoA | cytoplasm | - | - | -
r_4582: malate/beta-methylmalate synthase | glyoxylate + H2O + propionyl-CoA → CoA + H+ + (2R,3S)-3-methylmalate | cytoplasm | 2.3.3.- | - | -